One subsystem of AGORA2 Salmonella enterica subsp enterica serovar Enteritidis str 13 1, a genome-scale metabolic model of Salmonella enterica subsp enterica serovar Enteritidis str 13 1, version 2.01: 4 reactions and 10 genes.

1. Retinol Dehydrogenase (All-Trans), EC 1.1.1.1, 1.1.1.105
   NAD+ + All-trans-Retinol ⇌ H+ + NADH + All-trans-Retinal  (cytosol)
   Genes: WP_000645184.1 or SEE13_RS35790 or WP_000152558.1 or WP_000864924.1 or SEE13_RS41840 or SEE13_RS37580
   Rhea 21287; KEGG R02124; MetaNetX MNXR103439

2. Retinol Isomerase (11-Cis), EC 5.2.1.7
   All-trans-Retinol ⇌ 11-cis-retinol  (cytosol)
   Genes: WP_001216335.1
   MetaNetX MNXR104002

3. Long-Chain-Alcohol O-Fatty-Acyltransferase, EC 2.3.1.75, 2.3.1.76, 2.3.1.135
   Palmitoyl-CoA (n-C16:0CoA) + 11-cis-retinol ⇌ 11-Cis-Retinyl-Palmitate + CoA  (cytosol)
   Genes: WP_000582935.1 or WP_000086692.1 or SEE13_RS29550
   KEGG R08381

4. Acyl-CoA:retinol O-acyltransferase
   Acyl coenzyme A + All-trans-Retinol ⇌ Retinyl Ester + CoA + H+  (cytosol)
   Genes: WP_000086692.1 or WP_000582935.1 or SEE13_RS29550

Subsystem: Vitamin A metabolism